Duganella_sp_CF402_proteins_newids (pranjan77/syncom_tests): Methionine Metabolism
Organism: Duganella sp. CF402
12 reactions and 4 genes.
The model file names no subsystems; reactions are grouped by the subsystem or pathway that their identifiers have in BiGG, VMH, KEGG or MetaCyc, so a group may be only a fragment of its pathway.

- 2,3-diketo-5-methylthio-1-phosphopentane ⇌ 2-Hydroxy-3-keto-5-methylthiopentenyl-1-phosphate in the cytosol. 2;3-diketo-5-methylthiopentyl-1-phosphate enolase (EC 3.1.3.77, 5.3.2.5), no gene assigned.
- H2O + 2-Hydroxy-3-keto-5-methylthiopentenyl-1-phosphate ⇌ 1,2-Dihydroxy-5-(methylthio)pent-1-en-3-one + Phosphate in the cytosol. 2-hydroxy-3-keto-5-methylthiopentenyl-1-phosphate phosphatase (EC 3.1.3.77, 3.1.3.87), no gene assigned.
- S-Adenosyl-L-methionine + Cytosine ⇌ 5-Methylcytosine + S-Adenosyl-L-homocysteine + H+ in the cytosol. Cytosine 5 methyltransferase (EC 2.1.1.37), no gene assigned.
- S-Adenosyl-L-homocysteine + H2O ⇌ Adenosine + L-Homocysteine in the cytosol. Adenosylhomocysteinase (EC 3.3.1.1), encoded by Duganella_sp_CF402_Ga0066743_4820.
- Acetate + H+ + L-Homocysteine + Sulfite + Oxidized thioredoxin → O Acetyl L homoserine + Reduced thioredoxin + Thiosulfate in the cytosol. HCYSS2, encoded by Duganella_sp_CF402_Ga0066743_3768.
- O Acetyl L homoserine + Methanethiol → Acetate + H+ + L-Methionine in the cytosol. O acetylhomoserine  thiol  lyase (EC 2.5.1.49), no gene assigned.
- O Acetyl L homoserine + L-Cysteine ⇌ Acetate + L-Cystathionine + H+ in the cytosol. Metb1 (rev) (EC 2.5.1.48), no gene assigned.
- L-Homocysteine + 5 Methyltetrahydropteroyltri L glutamate C25H36N8O12 ⇌ Tetrahydropteroyltri L glutamate C24H34N8O12 + L-Methionine in the cytosol. MS_1, encoded by Duganella_sp_CF402_Ga0066743_0078.
- O Acetyl L homoserine + Hydrogen sulfide → Acetate + H+ + L-Homocysteine in the cytosol. O acetylhomoserine  thiol  lyase (EC 2.5.1.49), encoded by Duganella_sp_CF402_Ga0066743_2370 or Duganella_sp_CF402_Ga0066743_3768.
- L-Homocysteine + 5 Methyltetrahydropteroyltri L glutamate C25H36N8O12 → Tetrahydropteroyltri L glutamate C24H34N8O12 + L-Methionine in the cytosol. 5 methyltetrahydropteroyltriglutamate homocysteine S methyltransferase (EC 2.1.1.14), no gene assigned.
- Hydrogen sulfide + O-Succinyl-L-homoserine ⇌ H+ + L-Homocysteine + Succinate in the cytosol. O-succinylhomoserine lyase (H2S) (EC 2.5.1.-, 2.5.1.48), encoded by Duganella_sp_CF402_Ga0066743_3768.
- L-Cysteine + O-Succinyl-L-homoserine → L-Cystathionine + H+ + Succinate in the cytosol. O-succinylhomoserine lyase (L-cysteine) (EC 2.5.1.48), encoded by Duganella_sp_CF402_Ga0066743_2370.

Genes: Duganella_sp_CF402_Ga0066743_4820, Duganella_sp_CF402_Ga0066743_2370, Duganella_sp_CF402_Ga0066743_3768, Duganella_sp_CF402_Ga0066743_0078